One subsystem of AGORA2 Acinetobacter baumannii OIFC109, a genome-scale metabolic model of Acinetobacter baumannii OIFC109, version 2.01: 3 reactions and 1 gene.

1. Myo-Inositol 1-Phosphatase, EC 3.1.3.25
   H2O + 1D-myo-inositol 1-phosphate(2-) => myo-inositol + phosphate  (cytosol)
   Genes: ACIN5109_RS12915
   Rhea 27673; KEGG R01185; MetaNetX MNXR101570

2. Myo-Inositol 3-Phosphatase, EC 3.1.3.25
   H2O + 1D-myo-inositol 3-phosphate(2-) => myo-inositol + phosphate  (cytosol)
   Genes: ACIN5109_RS12915
   Rhea 30742; KEGG R01187; MetaNetX MNXR101574

3. Myo-Inositol 4-Phosphatase, EC 3.1.3.25
   H2O + 1D-myo-inositol 4-phosphate(2-) => myo-inositol + phosphate  (cytosol)
   Genes: ACIN5109_RS12915
   Rhea 30738; KEGG R01186; MetaNetX MNXR101579

Subsystem: Inositol phosphate metabolism